Bifidobacterium shunt in Pseudomonas putida KT2440
Subsystem of RA7 (SystemsBioinformatics/pub-data), a genome-scale metabolic model of Pseudomonas putida KT2440. It holds 12 reactions and 15 genes.

1. transaldolase (TRANSALDOL-RXN), EC 2.2.1.2
   Sedoheptulose7-phosphate + D-glyceraldehyde 3-phosphate <=> D-erythrose 4-phosphate + beta-D-fructofuranose 6-phosphate  (system)
   Genes: PP_2168

2. phosphoglucose isomerase;glucose-6-phosphate isomerase;Glucose-6-phosphate isomerase;glucose 6-phosphate isomerase;phosphohexose isomerase (PGLUCISOM-RXN), EC 5.3.1.9
   D-glucose-6-phosphate <=> beta-D-fructofuranose 6-phosphate  (system)
   Genes: PP_1808 or PP_4701

3. 2,3-bisphosphoglycerate-independent phosphoglycerate mutase;cofactor-independent phosphoglycerate mutase;2,3-bisphosphoglycerate-dependent phosphoglycerate mutase (3PGAREARR-RXN), EC 5.4.2.12
   2-phospho-D-glycerate <=> 3-phospho-D-glycerate  (system)
   Genes: PP_5056

4. phosphoglycerate kinase;3-phosphoglycerate kinase (PHOSGLYPHOS-RXN), EC 2.7.2.3
   ATP + 3-phospho-D-glycerate <=> ADP + 3-phospho-D-glyceroyl-phosphate  (system)
   Genes: PP_4963

5. glyceraldehyde-3-phosphate dehydrogenase;glyceraldehyde 3-phosphate dehydrogenase;NAD+-dependent glyceraldehyde-3-phosphate dehydrogenase;NAD-dependent glyceraldehyde-3-phosphate dehydrogenase (GAPOXNPHOSPHN-RXN), EC 1.2.1.12
   D-glyceraldehyde 3-phosphate + NAD+ + phosphate <=> 3-phospho-D-glyceroyl-phosphate + NADH + H+  (system)
   Genes: PP_1009 or PP_2149

6. sedoheptulose-7-phosphate:D-glyceraldehyde-3-phosphate glycoaldehyde transferase;transketolase (1TRANSKETO-RXN), EC 2.2.1.1
   Sedoheptulose7-phosphate + D-glyceraldehyde 3-phosphate <=> ribose-5-phosphate + D-xylulose 5-phosphate  (system)
   Genes: PP_4965

7. ribose-5-phosphate isomerase A;ribose 5-phosphate isomerase (RIB5PISOM-RXN), EC 5.3.1.6
   ribose-5-phosphate <=> D-ribulose 5-phosphate  (system)
   Genes: PP_5150

8. ribulose phosphate 3-epimerase;ribulose-phosphate 3-epimerase;pentose-5-phosphate 3-epimerase (RIBULP3EPIM-RXN), EC 5.1.3.1
   D-ribulose 5-phosphate <=> D-xylulose 5-phosphate  (system)
   Genes: PP_0415

9. enolase;phosphoglycerate enolase;phosphopyruvate hydratase (2PGADEHYDRAT-RXN), EC 4.2.1.11
   2-phospho-D-glycerate <=> phosphoenolpyruvate + H2O  (system)
   Genes: PP_1612

10. pyruvate kinase (PEPDEPHOS-RXN), EC 2.7.1.40
   ADP + phosphoenolpyruvate + H+ => ATP + pyruvate  (system)
   Genes: PP_1362 or PP_4301

11. alpha-D-glucopyranose 6-kinase;ATP:D-glucose 6-phosphotransferase;glucokinase;hexokinase (GLUCOKIN-RXN), EC 2.7.1.1, 2.7.1.2
   ATP + D-Glucose => ADP + D-glucose-6-phosphate + H+  (system)
   Genes: PP_1011

12. acetate kinase (ACETATEKIN-RXN), EC 2.7.2.1
   acetate + ATP <=> acetyl phosphate + ADP  (system)
   Genes: PP_1457

Genes: PP_4963, PP_2168, PP_0415, PP_5056, PP_4965, PP_1808, PP_4701, PP_1612, PP_1011, PP_1457, PP_5150, PP_1362, PP_4301, PP_1009, PP_2149